A KEGG organism pathway
Organism: Mycoplasmoides pneumoniae 309 (Prokaryotes > Bacteria > Mycoplasmatota > Mycoplasmoides)
Genes are placed on KEGG's reference pathway by orthology. The organism may not use every step.

Reaction sequence 1 (genes listed for only part of it)
Step 1: D-Ribulose 5-phosphate + Formaldehyde => D-arabino-Hex-3-ulose 6-phosphate. Reaction R05338. No gene is listed for this step.
Step 2: D-arabino-Hex-3-ulose 6-phosphate => D-Fructose 6-phosphate. Reaction R05339. No gene is listed for this step.
Step 3: D-Fructose 6-phosphate => D-Fructose 1,6-bisphosphate. ATP + D-Fructose 6-phosphate <=> ADP + D-Fructose 1,6-bisphosphate (R00756, EC 2.7.1.11). Catalysed by 6-phosphofructokinase 1: pfkA (MPNA3020).
Step 4: D-Fructose 1,6-bisphosphate <=> D-Glyceraldehyde 3-phosphate. D-Fructose 1,6-bisphosphate <=> Glycerone phosphate + D-Glyceraldehyde 3-phosphate (R01068, EC 4.1.2.13). Catalysed by fructose-bisphosphate aldolase, class II: fba (MPNA0250).

Further reactions
- Glycine => L-Serine. 5,10-Methylenetetrahydrofolate + Glycine + H2O <=> Tetrahydrofolate + L-Serine (R00945, EC 2.1.2.1). Catalysed by glycine hydroxymethyltransferase: glyA (MPNA5760).
- 2-Phospho-D-glycerate <=> Phosphoenolpyruvate. 2-Phospho-D-glycerate <=> Phosphoenolpyruvate + H2O (R00658, EC 4.2.1.11). Catalysed by enolase 1/2/3: eno (MPNA6060).
- Acetate <=> Acetyl phosphate. ATP + Acetate <=> ADP + Acetyl phosphate (R00315, EC 2.7.2.1). Catalysed by acetate kinase: ackA (MPNA5330).
- Acetyl phosphate <=> Acetyl-CoA. Acetyl-CoA + Orthophosphate <=> CoA + Acetyl phosphate (R00230, EC 2.3.1.8). Catalysed by phosphate acetyltransferase: eutD_pta (MPNA4280).
- L-Serine => 5,10-Methylenetetrahydromethanopterin. L-Serine + 5,6,7,8-Tetrahydromethanopterin <=> 5,10-Methylenetetrahydromethanopterin + Glycine + H2O (R09099, EC 2.1.2.1). Catalysed by glycine hydroxymethyltransferase: glyA.
- 2-Phospho-D-glycerate <=> 3-Phospho-D-glycerate (R01518, EC 5.4.2.12). Catalysed by 2,3-bisphosphoglycerate-independent phosphoglycerate mutase: pgm (MPNA6280).

Name of this pathway: Methane metabolism - Mycoplasmoides pneumoniae 309
KEGG pathway mpm00680
Class: Metabolism > Energy metabolism
